One subsystem of PJ (cumbof/muODE), a genome-scale metabolic model of an organism or community that the file does not name: 6 reactions and 5 genes.

reaction | equation | compartment | EC | gene rule | PMID
NAD+ phosphohydrolase | H2O + NAD → 2 H+ + AMP + Nicotinamide ribonucleotide | cytosol | 3.6.1.23, 3.6.1.9 | CP102285_1_2377 or CP102285_1_3039 or CP102285_1_601 | -
ATP:nicotinamide-nucleotide adenylyltransferase | ATP + Nicotinamide ribonucleotide ⇌ PPi + NAD | cytosol | 2.7.7.18 | CP102285_1_1820 | -
deamido-NAD+:ammonia ligase (AMP-forming) | ATP + NH3 + Deamido-NAD → PPi + 2 H+ + NAD + AMP | cytosol | 6.3.5.1 | CP102285_1_1586 | -
Deamido-NAD+:L-glutamine amido-ligase (AMP-forming) | H2O + ATP + L-Glutamine + Deamido-NAD → PPi + 2 H+ + NAD + AMP + L-Glutamate | cytosol | 6.3.5.1 | CP102285_1_1586 | -
Deamino-NAD+ nucleotidohydrolase | H2O + Deamido-NAD → 2 H+ + AMP + Nicotinate ribonucleotide | cytosol | 3.6.1.23, 3.6.1.9 | CP102285_1_2377 or CP102285_1_3039 or CP102285_1_601 | -
ATP:nicotinamide-nucleotide adenylyltransferase | ATP + Nicotinate ribonucleotide ⇌ PPi + Deamido-NAD | cytosol | 2.7.7.18 | CP102285_1_1820 | -

Genes: CP102285_1_2377, CP102285_1_3039, CP102285_1_601, CP102285_1_1820, CP102285_1_1586

Subsystem: NAD salvage pathway I (PNC VI cycle)